Peptidoglycan biosynthesis in Pseudomonas stutzeri (strain ATCC 17588 / DSM 5190 / CCUG 11256 / JCM 5965 / LMG 11199 / NCIMB 11358 / Stanier 221)
Subsystem of Path2Models BMID000000140218, a genome-scale metabolic model of Pseudomonas stutzeri (strain ATCC 17588 / DSM 5190 / CCUG 11256 / JCM 5965 / LMG 11199 / NCIMB 11358 / Stanier 221). It holds 14 reactions and 11 genes.
The model assigns no subsystems; reactions are grouped by the KEGG pathway of their KEGG reaction, so a group may be only a fragment of its pathway. Arrows are two-way because the pipeline did not curate directions.

reaction | equation | compartment | EC | gene rule | PMID
MNXR5251_i: UDP-N-acetylmuramoyl-L-alanyl-D-glutamyl-meso-2,6-diaminoheptanedioate:D-alanyl-D-alanine ligase(ADP-forming) | H(+) + UDP-N-acetylmuramoyl-L-alanyl-D-glutamyl-6-carboxy-L-lysyl-D-alanyl-D-alanine + ADP + phosphate ⇌ UDP-N-acetylmuramoyl-L-alanyl-D-gamma-glutamyl-meso-2,6-diaminoheptanedioate(4-) + ATP + D-alanyl-D-alanine | intracellular | 6.3.2.10, 6.3.2.15 | PSTAB_0981 | -
MNXR614_i: D-alanine:D-alanine ligase (ADP-forming) | H(+) + D-alanyl-D-alanine + ADP + phosphate ⇌ 2 D-alanine zwitterion + ATP | intracellular | 6.3.2.4 | PSTAB_0987 | -
MNXR56012_i: UDP-N-acetylmuramoyl-L-alanyl-D-glutamyl-L-lysine:alanyl-D-alanine ligase (ADP-forming) | H(+) + ADP + UDP-N-acetyl-alpha-D-muramoyl-L-alanyl-gamma-D-glutamyl-L-lysyl-D-alanyl-D-alanine + phosphate ⇌ ATP + D-alanyl-D-alanine + UDP-N-acetylmuramoyl-L-alanyl-D-gamma-glutamyl-L-lysine(3-) | intracellular | 6.3.2.10 | PSTAB_0981 | -
MNXR5186_i: UDP-N-acetylmuramoyl-L-alanyl-D-glutamate:(L)-meso-2,6-diaminoheptanedioate gamma-ligase (ADP-forming) | H(+) + UDP-N-acetylmuramoyl-L-alanyl-D-gamma-glutamyl-meso-2,6-diaminoheptanedioate(4-) + ADP + phosphate ⇌ ATP + meso-2,6-diaminopimelic acid dizwitterion + UDP-N-acetylmuramoyl-L-alanyl-D-glutamate(4-) | intracellular | 6.3.2.13 | PSTAB_0980 | -
MNXR5205_i: UDP-N-acetylmuramoyl-L-alanine:D-glutamate ligase(ADP-forming) | H(+) + ADP + phosphate + UDP-N-acetylmuramoyl-L-alanyl-D-glutamate(4-) ⇌ UDP-N-acetylmuramoyl-L-alaninate(3-) + ATP + D-glutamate | intracellular | 6.3.2.9 | PSTAB_0983 | -
MNXR55986_i: UDP-N-acetylmuramate:L-alanine ligase (ADP-forming) | H(+) + UDP-N-acetylmuramoyl-L-alaninate(3-) + ADP + phosphate ⇌ ATP + L-alanine zwitterion + UDP-N-acetyl-alpha-D-muramate | intracellular | 6.3.2.8 | PSTAB_0986 | -
MNXR56251_i: UDP-N-acetylmuramate:NADP+ oxidoreductase | H(+) + NADH(2-) + UDP-N-acetyl-3-O-(1-carboxylatovinyl)-alpha-D-glucosamine ⇌ UDP-N-acetyl-alpha-D-muramate + NAD(+) | intracellular | 1.1.1.158 | PSTAB_2613 | -
MNXR55988_i: UDP-N-acetylmuramate:NADP+ oxidoreductase | H(+) + UDP-N-acetyl-3-O-(1-carboxylatovinyl)-alpha-D-glucosamine + NADPH ⇌ NADP(+) + UDP-N-acetyl-alpha-D-muramate | intracellular | 1.1.1.158 | PSTAB_2613 | -
MNXR56541_i: undecaprenyl-diphosphate phosphohydrolase | H2O + Undecaprenyl diphosphate ⇌ H(+) + ditrans,octacis-undecaprenyl phosphate + phosphate | intracellular | 3.6.1.27 | PSTAB_2095 or PSTAB_3017 | -
MNXR59903_i: UDPMurAc(oyl-L-Ala-D-gamma-Glu-L-Lys-D-Ala-D-Ala):undecaprenyl-phosphate phospho-N-acetylmuramoyl-pentapeptide-transferase | undecaprenyldiphosphonato-N-acetylmuramoyl-L-alanyl-D-gamma-glutamyl-L-lysyl-D-alanyl-D-alanine + UMP(2-) ⇌ UDP-N-acetyl-alpha-D-muramoyl-L-alanyl-gamma-D-glutamyl-L-lysyl-D-alanyl-D-alanine + ditrans,octacis-undecaprenyl phosphate | intracellular | 2.7.8.13 | PSTAB_0982 | -
MNXR36199_i: UDP-N-acetylmuramoyl-L-alanyl-gamma-D-glutamyl-meso-2,6-diaminopimeloyl-D-alanyl-D-alanine:undecaprenyl-phosphate phospho-N-acetylmuramoyl-pentapeptide-transferase | UDP-N-acetylmuramoyl-L-alanyl-D-glutamyl-6-carboxy-L-lysyl-D-alanyl-D-alanine + ditrans,octacis-undecaprenyl phosphate ⇌ N-acetylmuramoyl-L-alanyl-D-glutamyl-meso-2,6-diaminopimelyl-D-alanyl-D-alanine-diphosphoundecaprenol + UMP(2-) | intracellular | 2.7.8.13 | PSTAB_0982 | -
MNXR55985_i: UDP-N-acetyl-D-glucosamine:undecaprenyl-diphospho-N-acetylmuramoyl-L-alanyl-gamma-D-glutamyl-meso-2,6-diaminopimeloyl-D-alanyl-D-alanine 4-beta-N-acetylglucosaminlytransferase | H(+) + N-acetylmuramoyl-L-alanyl-D-glutamyl-meso-2,6-diaminopimelyl-D-alanyl-D-alanine-diphosphoundecaprenyl-N-acetylglucosamine + UDP ⇌ N-acetylmuramoyl-L-alanyl-D-glutamyl-meso-2,6-diaminopimelyl-D-alanyl-D-alanine-diphosphoundecaprenol + UDP-N-acetyl-alpha-D-glucosamine(2-) | intracellular | 2.4.1.227 | PSTAB_0985 | -
MNXR55980_i: Phosphoenolpyruvate:UDP-N-acetyl-D-glucosamine 1-carboxyvinyl-transferase | UDP-N-acetyl-alpha-D-glucosamine(2-) + phosphoenolpyruvate ⇌ UDP-N-acetyl-3-O-(1-carboxylatovinyl)-alpha-D-glucosamine + phosphate | intracellular | 2.5.1.7 | PSTAB_0947 | -
MNXR55984_i: UDP-N-acetyl-D-glucosamine:N-acetyl-alpha-D-muramyl(oyl-L-Ala-gamma-D-Glu-L-Lys-D-Ala-D-Ala)-diphosphoundecaprenol 4-beta-N-acetylglucosaminlytransferase | H(+) + undecaprenyldiphosphonato-N-acetyl-(N-acetylglucosaminyl)muramoyl-L-alanyl-gamma-D-glutamyl-L-lysyl-D-alanyl-D-alanine + UDP ⇌ undecaprenyldiphosphonato-N-acetylmuramoyl-L-alanyl-D-gamma-glutamyl-L-lysyl-D-alanyl-D-alanine + UDP-N-acetyl-alpha-D-glucosamine(2-) | intracellular | 2.4.1.227 | PSTAB_0985 | -

Genes: PSTAB_0981, PSTAB_0980, PSTAB_0986, PSTAB_0983, PSTAB_0987, PSTAB_0947, PSTAB_2613, PSTAB_2095, PSTAB_3017, PSTAB_0985, PSTAB_0982